MGYG000316425.gff (ParkinsonLab/ChickenGIT_modeling): ethanol degradation I
Organism: an organism or community that the file does not name
17 reactions and 1 gene.
The model file names no subsystems; reactions are grouped by the subsystem or pathway that their identifiers have in BiGG, VMH, KEGG or MetaCyc, so a group may be only a fragment of its pathway.

1. Ethanol:NAD+ oxidoreductase (rxn00543_c0), EC 1.1.1.1
   NAD + Ethanol <-> H+ + NADH + Acetaldehyde  (cytosol)
   Genes: MGYG000316425_5_1666_2697

2. Glycerol:NAD+ oxidoreductase (rxn00763_c0), EC 1.1.1.1
   NAD + Glycerol <-> H+ + NADH + D-Glyceraldehyde  (cytosol)
   Genes: MGYG000316425_5_1666_2697

3. Retinol:NAD+ oxidoreductase (rxn01530_c0), EC 1.1.1.1
   NAD + Retinol <-> H+ + NADH + Retinal  (cytosol)
   Genes: MGYG000316425_5_1666_2697

4. Propane-1,3-diol:NAD+ 1-oxidoreductase (rxn01710_c0), EC 1.1.1.1
   H+ + NADH + Propanal <-> NAD + Optal  (cytosol)
   Genes: MGYG000316425_5_1666_2697

5. Phenylethylalcohol:NAD+ oxidoreductase (rxn01902_c0), EC 1.1.1.1
   NAD + 2-phenylethanol <-> H+ + NADH + alpha-Tolualdehyde  (cytosol)
   Genes: MGYG000316425_5_1666_2697

6. 4-Hydroxyphenylethanol:NAD+ oxidoreductase (rxn02996_c0), EC 1.1.1.1
   NAD + Tyrosol <-> H+ + NADH + 4-Hydroxyphenylacetaldehyde  (cytosol)
   Genes: MGYG000316425_5_1666_2697

7. rxn03282 (rxn03282_c0), EC 1.1.1.1
   NAD + 5beta-Cholestane-3alpha,7alpha,26-triol <-> H+ + NADH + 3alpha,7alpha-Dihydroxy-5beta-cholestan-26-al  (cytosol)
   Genes: MGYG000316425_5_1666_2697

8. 3,4-Dihydroxyphenylethyleneglycol:NAD+ oxidoreductase (rxn03333_c0), EC 1.1.1.1
   NAD + 3,4-Dihydroxyphenylethyleneglycol <-> H+ + NADH + 3,4-Dihydroxymandelaldehyde  (cytosol)
   Genes: MGYG000316425_5_1666_2697

9. 3-Methylbutanol:NAD(P) oxidoreductase (rxn03955_c0), EC 1.1.1.1
   NAD + Isoamyl alcohol <-> H+ + NADH + 3-Methylbutanal  (cytosol)
   Genes: MGYG000316425_5_1666_2697

10. 1-hydroxymethylnaphthalene:NAD+ oxidoreductase (rxn04726_c0), EC 1.1.1.1
   NAD + 1-Naphthalenemethanol <-> H+ + NADH + 1-Naphthaldehyde  (cytosol)
   Genes: MGYG000316425_5_1666_2697

11. (2-naphthyl)methanol:NAD+ oxidoreductase (rxn04736_c0), EC 1.1.1.1
   NAD + (2-Naphthyl)methanol <-> H+ + NADH + 2-Naphthaldehyde  (cytosol)
   Genes: MGYG000316425_5_1666_2697

12. Trichloroethanol:NAD+ oxidoreductase (rxn04908_c0), EC 1.1.1.1
   H+ + NADH + Chloral hydrate -> H2O + NAD + Trichloroethanol  (cytosol)
   Genes: MGYG000316425_5_1666_2697

13. alcophosphamide:NAD+ oxidoreductase (rxn11809_c0), EC 1.1.1.1
   H+ + NADH + Aldophosphamide <-> NAD + Alcophosphamide  (cytosol)
   Genes: MGYG000316425_5_1666_2697

14. 2-phenyl-1,3-propanediol monocarbamate:NAD+ oxidoreductase (rxn11834_c0), EC 1.1.1.1
   NAD + 2-Phenyl-1,3-propanediol monocarbamate <-> H+ + NADH + 3-Carbamoyl-2-phenylpropionaldehyde  (cytosol)
   Genes: MGYG000316425_5_1666_2697

15. 4-hydroxy-5-phenyltetrahydro-1,3-oxazin-2-one:NAD+ oxidoreductase (rxn11838_c0), EC 1.1.1.1
   NAD + 4-Hydroxy-5-phenyltetrahydro-1,3-oxazin-2-one <-> H+ + NADH + 5-Phenyl-1,3-oxazinane-2,4-dione  (cytosol)
   Genes: MGYG000316425_5_1666_2697

16. trans-3-Chloro-2-propene-1-ol:NAD+ oxidoreductase (rxn14054_c0), EC 1.1.1.1
   NAD + trans-3-Chloro-2-propene-1-ol <-> H+ + NADH + 3-Chloroallyl aldehyde  (cytosol)
   Genes: MGYG000316425_5_1666_2697

17. cis-3-Chloro-2-propene-1-ol:NAD+ oxidoreductase (rxn14089_c0), EC 1.1.1.1
   NAD + cis-3-Chloro-2-propene-1-ol <-> H+ + NADH + cis-3-Chloroallyl aldehyde  (cytosol)
   Genes: MGYG000316425_5_1666_2697